# Cardiolipin Biosynthesis CL(18:1(9Z)/14:0/14:0/18:1(9Z)) (SMP0651728)

Organism: Rattus norvegicus
Category: Metabolite Pathway / Metabolic
Propagated by homology from SMP0213847

## Description
Cardiolipin (CL) is an important component of the inner mitochondrial membrane where it constitutes about 20% of the total lipid composition. It is essential for the optimal function of numerous enzymes that are involved in mitochondrial energy metabolism (Wikipedia). Cardiolipin biosynthesis occurs mainly in the mitochondria, but there also exists an alternative synthesis route for CDP-diacylglycerol that takes place in the endoplasmic reticulum. This second route may supplement this pathway. All membrane-localized enzymes are coloured dark green in the image. First, dihydroxyacetone phosphate (or glycerone phosphate) from glycolysis is used by the cytosolic enzyme glycerol-3-phosphate dehydrogenase [NAD(+)] to synthesize sn-glycerol 3-phosphate. Second, the mitochondrial outer membrane enzyme glycerol-3-phosphate acyltransferase esterifies an acyl-group to the sn-1 position of sn-glycerol 3-phosphate to form 1-acyl-sn-glycerol 3-phosphate (lysophosphatidic acid or LPA). Third, the enzyme 1-acyl-sn-glycerol-3-phosphate acyltransferase converts LPA into phosphatidic acid (PA or 1,2-diacyl-sn-glycerol 3-phosphate) by esterifying an acyl-group to the sn-2 position of the glycerol backbone. PA is then transferred to the inner mitochondrial membrane to continue cardiolipin synthesis. Fourth, magnesium-dependent phosphatidate cytidylyltransferase catalyzes the conversion of PA into CDP-diacylglycerol. Fifth, CDP-diacylglycerol--glycerol-3-phosphate 3-phosphatidyltransferase synthesizes phosphatidylglycerophosphate (PGP). Sixth, phosphatidylglycerophosphatase and protein-tyrosine phosphatase dephosphorylates PGP to form phosphatidylglycerol (PG). Last, cardiolipin synthase catalyzes the synthesis of cardiolipin by transferring a phosphatidyl group from a second CDP-diacylglycerol to PG. It requires a divalent metal cation cofactor.

## References
PMID 15057822, PMID 22673903, PMID 15489334, PMID 15632090